Pathway: Fatty acid metabolism - Prosthecochloris sp. SCSIO W1101
KEGG pathway prow01212
Organism: Prosthecochloris sp. SCSIO W1101 (Prokaryotes > Bacteria > Chlorobiota > Prosthecochloris)
Genes are placed on KEGG's reference pathway by orthology. The organism may not use every step.
Class: Pathway map

[Fatty acid biosynthesis, elongation (module M00083, complete in this genome)]
1) Acetyl-[acyl-carrier protein] + Malonyl-[acyl-carrier protein] => Acetoacetyl-[acp]. Acetyl-[acyl-carrier protein] + Malonyl-[acyl-carrier protein] <=> Acetoacetyl-[acp] + CO2 + Acyl-carrier protein (R04355, EC 2.3.1.179, 2.3.1.41). Catalysed by 3-oxoacyl-[acyl-carrier-protein] synthase I: OO006_13165; 3-oxoacyl-[acyl-carrier-protein] synthase II: fabF (OO006_00850).
2) Acetoacetyl-[acp] => (3R)-3-Hydroxybutanoyl-[acyl-carrier protein]. (3R)-3-Hydroxybutanoyl-[acyl-carrier protein] + NADP+ <=> Acetoacetyl-[acp] + NADPH + H+ (R04533, EC 1.1.1.100). Catalysed by 3-oxoacyl-[acyl-carrier protein] reductase: OO006_13160.
3) (3R)-3-Hydroxybutanoyl-[acyl-carrier protein] => But-2-enoyl-[acyl-carrier protein]. (3R)-3-Hydroxybutanoyl-[acyl-carrier protein] <=> But-2-enoyl-[acyl-carrier protein] + H2O (R04428, EC 4.2.1.59). Catalysed by 3-hydroxyacyl-[acyl-carrier-protein] dehydratase: OO006_13175; UDP-3-O-[3-hydroxymyristoyl] N-acetylglucosamine deacetylase / 3-hydroxyacyl-[acyl-carrier-protein] dehydratase: OO006_11120.
4) But-2-enoyl-[acyl-carrier protein] => Butyryl-[acp]. Butyryl-[acp] + NAD+ <=> But-2-enoyl-[acyl-carrier protein] + NADH + H+ (R04429, EC 1.3.1.9). Catalysed by enoyl-[acyl-carrier protein] reductase I: OO006_10555. Alternatively: Butyryl-[acp] + NADP+ <=> But-2-enoyl-[acyl-carrier protein] + NADPH + H+ (R04430, EC 1.3.1.10, 1.3.1.104). Catalysed by enoyl-[acyl-carrier protein] reductase I: OO006_10555; enoyl-[acyl-carrier protein] reductase III: OO006_13155.
5) Butyryl-[acp] + Malonyl-[acyl-carrier protein] => 3-Oxohexanoyl-[acp]. Butyryl-[acp] + Malonyl-[acyl-carrier protein] <=> 3-Oxohexanoyl-[acp] + CO2 + Acyl-carrier protein (R04952, EC 2.3.1.179, 2.3.1.41). Catalysed by 3-oxoacyl-[acyl-carrier-protein] synthase I: OO006_13165; 3-oxoacyl-[acyl-carrier-protein] synthase II: fabF.
6) 3-Oxohexanoyl-[acp] => (3R)-3-Hydroxyhexanoyl-[acyl-carrier protein]. (3R)-3-Hydroxyhexanoyl-[acyl-carrier protein] + NADP+ <=> 3-Oxohexanoyl-[acp] + NADPH + H+ (R04953, EC 1.1.1.100). Catalysed by 3-oxoacyl-[acyl-carrier protein] reductase: OO006_13160.
7) (3R)-3-Hydroxyhexanoyl-[acyl-carrier protein] => trans-Hex-2-enoyl-[acp]. (3R)-3-Hydroxyhexanoyl-[acyl-carrier protein] <=> trans-Hex-2-enoyl-[acp] + H2O (R04954, EC 4.2.1.59). Catalysed by 3-hydroxyacyl-[acyl-carrier-protein] dehydratase: OO006_13175; UDP-3-O-[3-hydroxymyristoyl] N-acetylglucosamine deacetylase / 3-hydroxyacyl-[acyl-carrier-protein] dehydratase: OO006_11120.
8) trans-Hex-2-enoyl-[acp] => Hexanoyl-[acp]. Hexanoyl-[acp] + NAD+ <=> trans-Hex-2-enoyl-[acp] + NADH + H+ (R04955, EC 1.3.1.9). Catalysed by enoyl-[acyl-carrier protein] reductase I: OO006_10555. Alternatively: Hexanoyl-[acp] + NADP+ <=> trans-Hex-2-enoyl-[acp] + NADPH + H+ (R04956, EC 1.3.1.10, 1.3.1.104). Catalysed by enoyl-[acyl-carrier protein] reductase I: OO006_10555; enoyl-[acyl-carrier protein] reductase III: OO006_13155.
9) Hexanoyl-[acp] + Malonyl-[acyl-carrier protein] => 3-Oxooctanoyl-[acp]. Hexanoyl-[acp] + Malonyl-[acyl-carrier protein] <=> 3-Oxooctanoyl-[acp] + CO2 + Acyl-carrier protein (R04957, EC 2.3.1.179, 2.3.1.41). Catalysed by 3-oxoacyl-[acyl-carrier-protein] synthase I: OO006_13165; 3-oxoacyl-[acyl-carrier-protein] synthase II: fabF.
10) 3-Oxooctanoyl-[acp] => (3R)-3-Hydroxyoctanoyl-[acyl-carrier protein]. (3R)-3-Hydroxyoctanoyl-[acyl-carrier protein] + NADP+ <=> 3-Oxooctanoyl-[acp] + NADPH + H+ (R04536, EC 1.1.1.100). Catalysed by 3-oxoacyl-[acyl-carrier protein] reductase: OO006_13160.
11) (3R)-3-Hydroxyoctanoyl-[acyl-carrier protein] => trans-Oct-2-enoyl-[acp]. (3R)-3-Hydroxyoctanoyl-[acyl-carrier protein] <=> trans-Oct-2-enoyl-[acp] + H2O (R04537, EC 4.2.1.59). Catalysed by 3-hydroxyacyl-[acyl-carrier-protein] dehydratase: OO006_13175; UDP-3-O-[3-hydroxymyristoyl] N-acetylglucosamine deacetylase / 3-hydroxyacyl-[acyl-carrier-protein] dehydratase: OO006_11120.
12) trans-Oct-2-enoyl-[acp] => Octanoyl-[acp]. Octanoyl-[acp] + NAD+ <=> trans-Oct-2-enoyl-[acp] + NADH + H+ (R04958, EC 1.3.1.9). Catalysed by enoyl-[acyl-carrier protein] reductase I: OO006_10555. Alternatively: Octanoyl-[acp] + NADP+ <=> trans-Oct-2-enoyl-[acp] + NADPH + H+ (R04959, EC 1.3.1.10, 1.3.1.104). Catalysed by enoyl-[acyl-carrier protein] reductase I: OO006_10555; enoyl-[acyl-carrier protein] reductase III: OO006_13155.
13) Octanoyl-[acp] + Malonyl-[acyl-carrier protein] => 3-Oxodecanoyl-[acp]. Octanoyl-[acp] + Malonyl-[acyl-carrier protein] <=> 3-Oxodecanoyl-[acp] + CO2 + Acyl-carrier protein (R04960, EC 2.3.1.179, 2.3.1.41). Catalysed by 3-oxoacyl-[acyl-carrier-protein] synthase I: OO006_13165; 3-oxoacyl-[acyl-carrier-protein] synthase II: fabF.
14) 3-Oxodecanoyl-[acp] => (3R)-3-Hydroxydecanoyl-[acyl-carrier protein]. (3R)-3-Hydroxydecanoyl-[acyl-carrier protein] + NADP+ <=> 3-Oxodecanoyl-[acp] + NADPH (R04534, EC 1.1.1.100). Catalysed by 3-oxoacyl-[acyl-carrier protein] reductase: OO006_13160.
15) (3R)-3-Hydroxydecanoyl-[acyl-carrier protein] => trans-Dec-2-enoyl-[acp]. (3R)-3-Hydroxydecanoyl-[acyl-carrier protein] <=> trans-Dec-2-enoyl-[acp] + H2O (R04535, EC 4.2.1.59). Catalysed by 3-hydroxyacyl-[acyl-carrier-protein] dehydratase: OO006_13175; UDP-3-O-[3-hydroxymyristoyl] N-acetylglucosamine deacetylase / 3-hydroxyacyl-[acyl-carrier-protein] dehydratase: OO006_11120.
16) trans-Dec-2-enoyl-[acp] => Decanoyl-[acp]. Decanoyl-[acp] + NAD+ <=> trans-Dec-2-enoyl-[acp] + NADH + H+ (R04961, EC 1.3.1.9). Catalysed by enoyl-[acyl-carrier protein] reductase I: OO006_10555. Alternatively: Decanoyl-[acp] + NADP+ <=> trans-Dec-2-enoyl-[acp] + NADPH + H+ (R04962, EC 1.3.1.10, 1.3.1.104). Catalysed by enoyl-[acyl-carrier protein] reductase I: OO006_10555; enoyl-[acyl-carrier protein] reductase III: OO006_13155.
17) Decanoyl-[acp] + Malonyl-[acyl-carrier protein] => 3-Oxododecanoyl-[acp]. Decanoyl-[acp] + Malonyl-[acyl-carrier protein] <=> 3-Oxododecanoyl-[acp] + CO2 + Acyl-carrier protein (R04963, EC 2.3.1.179, 2.3.1.41). Catalysed by 3-oxoacyl-[acyl-carrier-protein] synthase I: OO006_13165; 3-oxoacyl-[acyl-carrier-protein] synthase II: fabF.
18) 3-Oxododecanoyl-[acp] => (3R)-3-Hydroxydodecanoyl-[acyl-carrier protein]. (3R)-3-Hydroxydodecanoyl-[acyl-carrier protein] + NADP+ <=> 3-Oxododecanoyl-[acp] + NADPH + H+ (R04964, EC 1.1.1.100). Catalysed by 3-oxoacyl-[acyl-carrier protein] reductase: OO006_13160.
19) (3R)-3-Hydroxydodecanoyl-[acyl-carrier protein] => trans-Dodec-2-enoyl-[acp]. (3R)-3-Hydroxydodecanoyl-[acyl-carrier protein] <=> trans-Dodec-2-enoyl-[acp] + H2O (R04965, EC 4.2.1.59). Catalysed by 3-hydroxyacyl-[acyl-carrier-protein] dehydratase: OO006_13175; UDP-3-O-[3-hydroxymyristoyl] N-acetylglucosamine deacetylase / 3-hydroxyacyl-[acyl-carrier-protein] dehydratase: OO006_11120.
20) trans-Dodec-2-enoyl-[acp] => Dodecanoyl-[acyl-carrier protein]. Dodecanoyl-[acyl-carrier protein] + NAD+ <=> trans-Dodec-2-enoyl-[acp] + NADH + H+ (R04724, EC 1.3.1.9). Catalysed by enoyl-[acyl-carrier protein] reductase I: OO006_10555. Alternatively: Dodecanoyl-[acyl-carrier protein] + NADP+ <=> trans-Dodec-2-enoyl-[acp] + NADPH + H+ (R04725, EC 1.3.1.10, 1.3.1.104). Catalysed by enoyl-[acyl-carrier protein] reductase I: OO006_10555; enoyl-[acyl-carrier protein] reductase III: OO006_13155.
21) Dodecanoyl-[acyl-carrier protein] + Malonyl-[acyl-carrier protein] => 3-Oxotetradecanoyl-[acp]. Dodecanoyl-[acyl-carrier protein] + Malonyl-[acyl-carrier protein] <=> 3-Oxotetradecanoyl-[acp] + CO2 + Acyl-carrier protein (R04726, EC 2.3.1.179, 2.3.1.41). Catalysed by 3-oxoacyl-[acyl-carrier-protein] synthase I: OO006_13165; 3-oxoacyl-[acyl-carrier-protein] synthase II: fabF.
22) 3-Oxotetradecanoyl-[acp] => (3R)-3-Hydroxytetradecanoyl-[acyl-carrier protein]. (3R)-3-Hydroxytetradecanoyl-[acyl-carrier protein] + NADP+ <=> 3-Oxotetradecanoyl-[acp] + NADPH + H+ (R04566, EC 1.1.1.100). Catalysed by 3-oxoacyl-[acyl-carrier protein] reductase: OO006_13160.
23) (3R)-3-Hydroxytetradecanoyl-[acyl-carrier protein] => trans-Tetradec-2-enoyl-[acp]. (3R)-3-Hydroxytetradecanoyl-[acyl-carrier protein] <=> trans-Tetradec-2-enoyl-[acp] + H2O (R04568, EC 4.2.1.59). Catalysed by 3-hydroxyacyl-[acyl-carrier-protein] dehydratase: OO006_13175; UDP-3-O-[3-hydroxymyristoyl] N-acetylglucosamine deacetylase / 3-hydroxyacyl-[acyl-carrier-protein] dehydratase: OO006_11120.
24) trans-Tetradec-2-enoyl-[acp] => Tetradecanoyl-[acp]. Tetradecanoyl-[acp] + NAD+ <=> trans-Tetradec-2-enoyl-[acp] + NADH + H+ (R04966, EC 1.3.1.9). Catalysed by enoyl-[acyl-carrier protein] reductase I: OO006_10555. Alternatively: Tetradecanoyl-[acp] + NADP+ <=> trans-Tetradec-2-enoyl-[acp] + NADPH + H+ (R04967, EC 1.3.1.10, 1.3.1.104). Catalysed by enoyl-[acyl-carrier protein] reductase I: OO006_10555; enoyl-[acyl-carrier protein] reductase III: OO006_13155.
25) Tetradecanoyl-[acp] + Malonyl-[acyl-carrier protein] => 3-Oxohexadecanoyl-[acp]. Tetradecanoyl-[acp] + Malonyl-[acyl-carrier protein] <=> 3-Oxohexadecanoyl-[acp] + CO2 + Acyl-carrier protein (R04968, EC 2.3.1.179, 2.3.1.41). Catalysed by 3-oxoacyl-[acyl-carrier-protein] synthase I: OO006_13165; 3-oxoacyl-[acyl-carrier-protein] synthase II: fabF.
26) 3-Oxohexadecanoyl-[acp] => (3R)-3-Hydroxypalmitoyl-[acyl-carrier protein]. (3R)-3-Hydroxypalmitoyl-[acyl-carrier protein] + NADP+ <=> 3-Oxohexadecanoyl-[acp] + NADPH + H+ (R04543, EC 1.1.1.100). Catalysed by 3-oxoacyl-[acyl-carrier protein] reductase: OO006_13160.
27) (3R)-3-Hydroxypalmitoyl-[acyl-carrier protein] => trans-Hexadec-2-enoyl-[acp]. (3R)-3-Hydroxypalmitoyl-[acyl-carrier protein] <=> trans-Hexadec-2-enoyl-[acp] + H2O (R04544, EC 4.2.1.59). Catalysed by 3-hydroxyacyl-[acyl-carrier-protein] dehydratase: OO006_13175; UDP-3-O-[3-hydroxymyristoyl] N-acetylglucosamine deacetylase / 3-hydroxyacyl-[acyl-carrier-protein] dehydratase: OO006_11120.
28) trans-Hexadec-2-enoyl-[acp] => Hexadecanoyl-[acp]. Hexadecanoyl-[acp] + NAD+ <=> trans-Hexadec-2-enoyl-[acp] + NADH + H+ (R04969, EC 1.3.1.9). Catalysed by enoyl-[acyl-carrier protein] reductase I: OO006_10555. Alternatively: Hexadecanoyl-[acp] + NADP+ <=> trans-Hexadec-2-enoyl-[acp] + NADPH + H+ (R04970, EC 1.3.1.10, 1.3.1.104). Catalysed by enoyl-[acyl-carrier protein] reductase I: OO006_10555; enoyl-[acyl-carrier protein] reductase III: OO006_13155.

[Fatty acid biosynthesis, initiation (module M00082, complete in this genome)]
1) Acetyl-CoA => Malonyl-CoA. ATP + Acetyl-CoA + HCO3- <=> ADP + Orthophosphate + Malonyl-CoA (R00742, EC 6.4.1.2). Catalysed by acetyl-CoA carboxylase, biotin carboxylase subunit: accC (OO006_12740); acetyl-CoA carboxylase carboxyl transferase subunit alpha: OO006_12720; acetyl-CoA carboxylase carboxyl transferase subunit beta: accD (OO006_02455); acetyl-CoA carboxylase biotin carboxyl carrier protein: accB (OO006_12735).
2) Malonyl-CoA => Malonyl-[acyl-carrier protein]. Malonyl-CoA + Acyl-carrier protein <=> CoA + Malonyl-[acyl-carrier protein] (R01626, EC 2.3.1.39). Catalysed by [acyl-carrier-protein] S-malonyltransferase: fabD (OO006_00865).
3) From the substrate of step 1: Acetyl-CoA => Acetyl-[acyl-carrier protein]. Reaction R01624. No gene is listed for this step.
4) Acetyl-[acyl-carrier protein] + Malonyl-[acyl-carrier protein] => Acetoacetyl-[acp]. Reaction R04355 (OO006_13165, fabF), as in step 1 of module M00083.
* Alternative to steps 3-4: Acetyl-CoA + Malonyl-[acyl-carrier protein] => Acetoacetyl-[acp]. Acetyl-CoA + Malonyl-[acyl-carrier protein] <=> Acetoacetyl-[acp] + CoA + CO2 (R10707, EC 2.3.1.180). Catalysed by 3-oxoacyl-[acyl-carrier-protein] synthase III: OO006_00870.

[Further reactions]
* Hexadecanoic acid => Palmitoyl-CoA. ATP + Hexadecanoic acid + CoA <=> AMP + Palmitoyl-CoA + Diphosphate (R01280, EC 6.2.1.3). Catalysed by long-chain-fatty-acid---CoA ligase: OO006_05905, OO006_13600.
* Hexadecanoyl-[acp] => 3-Oxostearoyl-[acp]. Hexadecanoyl-[acp] + Malonyl-[acyl-carrier protein] <=> 3-Oxostearoyl-[acp] + Acyl-carrier protein + CO2 (R07762, EC 2.3.1.179, 2.3.1.41). Catalysed by 3-oxoacyl-[acyl-carrier-protein] synthase I: OO006_13165; 3-oxoacyl-[acyl-carrier-protein] synthase II: fabF.
* 3-Oxostearoyl-[acp] => (3R)-3-Hydroxyoctadecanoyl-[acyl-carrier protein]. 3-Oxostearoyl-[acp] + NADPH + H+ <=> (3R)-3-Hydroxyoctadecanoyl-[acyl-carrier protein] + NADP+ (R07763, EC 1.1.1.100). Catalysed by 3-oxoacyl-[acyl-carrier protein] reductase: OO006_13160.
* (3R)-3-Hydroxyoctadecanoyl-[acyl-carrier protein] => (2E)-Octadecenoyl-[acp]. (3R)-3-Hydroxyoctadecanoyl-[acyl-carrier protein] <=> (2E)-Octadecenoyl-[acp] + H2O (R07764, EC 2.3.1.-, 4.2.1.-). Catalysed by 3-hydroxyacyl-[acyl-carrier-protein] dehydratase: OO006_13175.
* (2E)-Octadecenoyl-[acp] => Octadecanoyl-[acyl-carrier protein]. (2E)-Octadecenoyl-[acp] + NADH + H+ <=> Octadecanoyl-[acyl-carrier protein] + NAD+ (R07765, EC 1.3.1.9). Catalysed by enoyl-[acyl-carrier protein] reductase I: OO006_10555.

[Modules complete in this genome]
* beta-Oxidation, acyl-CoA synthesis (M00086)
* Fatty acid biosynthesis, initiation (M00082)
* Fatty acid biosynthesis, elongation (M00083)
